# Galactose metabolism - Mycoplasmoides gallisepticum R(low)
KEGG pathway mga00052
Organism: Mycoplasmoides gallisepticum R(low) (Prokaryotes > Bacteria > Mycoplasmatota > Mycoplasmoides)
Genes are placed on KEGG's reference pathway by orthology. The organism may not use every step.
Class: Metabolism > Carbohydrate metabolism

Reactions
  D-Tagatose 6-phosphate <=> D-Tagatose 1,6-bisphosphate. D-Tagatose 6-phosphate + ATP <=> D-Tagatose 1,6-bisphosphate + ADP (R03236, EC 2.7.1.11). Catalysed by 6-phosphofructokinase 1: pfkA (MGA_0157).
  D-Tagatose 6-phosphate <=> D-Tagatose 1,6-bisphosphate. CTP + D-Tagatose 6-phosphate <=> CDP + D-Tagatose 1,6-bisphosphate (R03237, EC 2.7.1.11). Catalysed by 6-phosphofructokinase 1: pfkA.
  D-Tagatose 6-phosphate <=> D-Tagatose 1,6-bisphosphate. UTP + D-Tagatose 6-phosphate <=> UDP + D-Tagatose 1,6-bisphosphate (R03238, EC 2.7.1.11). Catalysed by 6-phosphofructokinase 1: pfkA.
  D-Tagatose 6-phosphate <=> D-Tagatose 1,6-bisphosphate. ITP + D-Tagatose 6-phosphate <=> IDP + D-Tagatose 1,6-bisphosphate (R03239, EC 2.7.1.11). Catalysed by 6-phosphofructokinase 1: pfkA.
